Path2Models BMID000000141636: Dioxin degradation
Organism: Streptococcus pneumoniae (strain CGSP14)
2 reactions and 3 genes.
The model assigns no subsystems; reactions are grouped by the KEGG pathway of their KEGG reaction, so a group may be only a fragment of its pathway. Arrows are two-way because the pipeline did not curate directions.

reaction | equation | compartment | EC | gene rule | PMID
MNXR353_i: acetaldehyde:NAD+ oxidoreductase (CoA-acetylating) | H(+) + NADH(2-) + acetyl-CoA(4-) ⇌ CoA + acetaldehyde + NAD(+) | intracellular | 1.2.1.10 | SPCG_1991 or MetaCyc_GI38_2042_MONOMER | -
MNXR59574_i: R03966 | (3E)-2-oxohex-3-enedioate ⇌ (3E)-2-oxohex-3-enedioate | intracellular | 5.3.2.-, 5.3.2.6 | SPCG_0996 | -

Genes: SPCG_0996, SPCG_1991, MetaCyc_GI38_2042_MONOMER